One subsystem of 2702.335 (emmamglass/Gardnerella_Pangenome), a genome-scale metabolic model of Gardnerella vaginalis: 5 reactions and 5 genes.
The model file names no subsystems; reactions are grouped by the subsystem or pathway that their identifiers have in BiGG, VMH, KEGG or MetaCyc, so a group may be only a fragment of its pathway.
The model names genes by KEGG entries, such as gva:HMPREF0424_0114. These are probably homologs, not this organism's own genes.

1. D-Fructose 1-phosphate D-glyceraldehyde-3-phosphate-lyase, EC 4.1.2.13
   D-fructose-1-phosphate ⇌ D-Glyceraldehyde + Glycerone-phosphate  (cytosol)
   Genes: gva:HMPREF0424_0114

2. Protein-N(pai)-phosphohistidine:sugar N(pai)-phosphotransferase, EC 2.7.1.69
   D-Mannitol + Protein N-pros-phosphohistidine ⇌ Protein histidine + 1-O-phosphonato-D-mannitol  (cytosol)
   Genes: dat:HRM2_08670

3. ATP:D-fructose 6-phosphotransferase, EC 2.7.1.1, 2.7.1.4
   ATP + D-Fructose ⇌ ADP + H+ + 6-O-phosphonato-beta-D-fructofuranose  (cytosol)
   Genes: gva:HMPREF0424_0462

4. Mannose-1-Phosphate Guanylyltransferase, EC 2.7.7.13
   D-Mannose1-phosphate + GTP → PPi + GDP-mannose  (cytosol)
   Genes: ful:C4N20_04100

5. D-Mannose 6-phosphate 1,6-phosphomutase, EC 5.4.2.8
   D-Mannose1-phosphate ⇌ D-mannose-6-phosphate  (cytosol)
   Genes: fsl:EJO69_03760

Genes: gva:HMPREF0424_0114, dat:HRM2_08670, gva:HMPREF0424_0462, ful:C4N20_04100, fsl:EJO69_03760

Subsystem: Fructose and mannose metabolism